modelCM (egreen18/LrGG_GEM): Xylan Metabolism
Organism: an organism or community that the file does not name
4 reactions and 1 gene.
The model file names no subsystems; reactions are grouped by the subsystem or pathway that their identifiers have in BiGG, VMH, KEGG or MetaCyc, so a group may be only a fragment of its pathway.

- H2O + Xylan (4 backbone units, 1 glcur side chain) <=> D-Glucuronate + Xylotetraose in the cytosol. Alpha-glucuronidase, de-branching xylan, no gene assigned. MetaNetX (MNX) Equation: MNXR83016
- 3 H2O + Xylotetraose <=> 4 D-Xylose in the cytosol. Exo-xylosidase, encoded by LGG_RS03220. MetaNetX (MNX) Equation: MNXR84424
- 2 H2O + Xylotriose <=> 3 D-Xylose in the cytosol. Exo-xylosidase, encoded by LGG_RS03220. MetaNetX (MNX) Equation: MNXR84425
- H2O + Xylobiose <=> 2 D-Xylose in the cytosol. Exo-xylosidase, encoded by LGG_RS03220. MetaNetX (MNX) Equation: MNXR29086